Biosynthesis of unsaturated fatty acids - Histophilus somni 129PT
KEGG pathway hso01040
Organism: Histophilus somni 129PT (Prokaryotes > Bacteria > other Gammaproteobacteria > Histophilus)
Projected from a reference pathway through KEGG orthologs, so not all of it need apply to this organism.
Class: Metabolism > Lipid metabolism

Reactions:
  Palmitoyl-CoA => Hexadecanoic acid. Palmitoyl-CoA + H2O <=> CoA + Hexadecanoic acid (R01274, EC 3.1.2.-). Catalysed by acyl-CoA thioesterase: yciA (HS_1268).

Other genes on the map:
  fabG (HS_0107): 3-ketoacyl-(acyl-carrier-protein) reductase [K00059; EC 1.1.1.100]
  fabG (HS_0167): 3-ketoacyl-(acyl-carrier-protein) reductase [K00059; EC 1.1.1.100]
